Mada106 (Talon-Jost/SynCom): adenosylcobalamin salvage from cobalamin
Organism: an organism or community that the file does not name
4 reactions and 1 gene.

reaction | equation | compartment | EC | gene rule | PMID
rxn03535_c0: ATP:cob(I)yrinic acid-a,c-diamide Cobeta-adenosyltransferase | ATP + Cob(I)yrinate diamide ⇌ Triphosphate + Adenosyl cobyrinate diamide | cytosol | 2.5.1.17 | gnl_DSMZ_unitig_0_quiver_consensus_842414_841824 | -
rxn05029_c0: ATP:cobinamide Cobeta-adenosyltransferase | ATP + Cobinamide ⇌ Triphosphate + Adenosyl cobinamide | cytosol | 2.5.1.17 | gnl_DSMZ_unitig_0_quiver_consensus_842414_841824 | -
rxn08194_c0: ATP:cob(I)alamin Co-beta-adenosyltransferase | ATP + Cbl ⇌ Triphosphate + Calomide | cytosol | 2.5.1.17 | gnl_DSMZ_unitig_0_quiver_consensus_842414_841824 | -
rxn10091_c0: cob(I)alamin adenosyltransferase | H2O + ATP + Cbl → PPi + Phosphate + H+ + Calomide | cytosol | 2.5.1.17 | gnl_DSMZ_unitig_0_quiver_consensus_842414_841824 | -